A KEGG organism pathway
Organism: Serratia sp. JSRIV001 (Prokaryotes > Bacteria > Enterobacteria > Serratia)
The steps and any description are KEGG's general ones. This genome's genes are matched to them by orthology.
Only part of this genome's gene assignments is listed here.

Reaction sequence 1:
1. Phosphoenolpyruvate + CO2 => Oxaloacetate. Orthophosphate + Oxaloacetate <=> H2O + Phosphoenolpyruvate + CO2 (R00345, EC 4.1.1.31). Catalysed by phosphoenolpyruvate carboxylase: ppc (KGP17_26290).
2. Oxaloacetate => (S)-Malate. (S)-Malate + NAD+ <=> Oxaloacetate + NADH + H+ (R00342, EC 1.1.1.37). Catalysed by malate dehydrogenase: mdh (KGP17_02145).

Reaction sequence 2 (genes listed for only part of it):
1. CO2 + D-Ribulose 1,5-bisphosphate => 3-Phospho-D-glycerate. Reaction R00024.
2. 3-Phospho-D-glycerate => 3-Phospho-D-glyceroyl phosphate. ATP + 3-Phospho-D-glycerate <=> ADP + 3-Phospho-D-glyceroyl phosphate (R01512, EC 2.7.2.3). Catalysed by phosphoglycerate kinase: pgk (KGP17_21760).
3. 3-Phospho-D-glyceroyl phosphate => D-Glyceraldehyde 3-phosphate. D-Glyceraldehyde 3-phosphate + Orthophosphate + NAD+ <=> 3-Phospho-D-glyceroyl phosphate + NADH + H+ (R01061, EC 1.2.1.12). Catalysed by glyceraldehyde 3-phosphate dehydrogenase (phosphorylating): gapA (KGP17_14215), gap (KGP17_16805).
4. D-Glyceraldehyde 3-phosphate <=> Glycerone phosphate (R01015, EC 5.3.1.1). Catalysed by triosephosphate isomerase (TIM): tpiA (KGP17_26410).
5. D-Glyceraldehyde 3-phosphate + Glycerone phosphate => D-Fructose 1,6-bisphosphate. D-Fructose 1,6-bisphosphate <=> Glycerone phosphate + D-Glyceraldehyde 3-phosphate (R01068, EC 4.1.2.13). Catalysed by fructose-bisphosphate aldolase, class I: fbaB (KGP17_19715).
6. D-Fructose 1,6-bisphosphate => D-Fructose 6-phosphate. D-Fructose 1,6-bisphosphate + H2O <=> D-Fructose 6-phosphate + Orthophosphate (R00762, EC 3.1.3.11). Catalysed by fructose-1,6-bisphosphatase II: glpX (KGP17_26380); fructose-1,6-bisphosphatase I: fbp (KGP17_02120).
7. D-Fructose 6-phosphate + D-Glyceraldehyde 3-phosphate <=> D-Erythrose 4-phosphate + D-Xylulose 5-phosphate (R01067, EC 2.2.1.1). Catalysed by transketolase: tkt (KGP17_21790).
8. D-Erythrose 4-phosphate + Glycerone phosphate => Sedoheptulose 1,7-bisphosphate. Sedoheptulose 1,7-bisphosphate <=> Glycerone phosphate + D-Erythrose 4-phosphate (R01829, EC 4.1.2.13). Catalysed by fructose-bisphosphate aldolase, class I: fbaB.
9. From the product of step 7: D-Erythrose 4-phosphate + D-Fructose 6-phosphate => Sedoheptulose 7-phosphate + D-Glyceraldehyde 3-phosphate. Sedoheptulose 7-phosphate + D-Glyceraldehyde 3-phosphate <=> D-Erythrose 4-phosphate + D-Fructose 6-phosphate (R08575, EC 2.2.1.2). Catalysed by transaldolase: tal (KGP17_03540), tal (KGP17_19325).
10. From the product of step 8: Sedoheptulose 1,7-bisphosphate => Sedoheptulose 7-phosphate. Reaction R01845.
11. Sedoheptulose 7-phosphate + D-Glyceraldehyde 3-phosphate <=> D-Ribose 5-phosphate + D-Xylulose 5-phosphate (R01641, EC 2.2.1.1). Catalysed by transketolase: tkt.
12. D-Ribose 5-phosphate <=> D-Ribulose 5-phosphate (R01056, EC 5.3.1.6). Catalysed by ribose 5-phosphate isomerase A: rpiA (KGP17_21715).
13. From the product of step 11: D-Xylulose 5-phosphate => D-Ribulose 5-phosphate. Reaction R01529.
14. D-Ribulose 5-phosphate => D-Ribulose 1,5-bisphosphate. Reaction R01523.

Further reactions:
* Oxaloacetate => Phosphoenolpyruvate. ATP + Oxaloacetate <=> ADP + Phosphoenolpyruvate + CO2 (R00341, EC 4.1.1.49). Catalysed by phosphoenolpyruvate carboxykinase (ATP): pckA (KGP17_25560).

The pathway described above: Carbon fixation in photosynthetic organisms - Serratia sp. JSRIV001
KEGG pathway serv00710
Class: Metabolism > Energy metabolism

Modules complete in this genome:
* CAM (Crassulacean acid metabolism), dark (M00168)
